Pathway: Biosynthesis of siderophore group nonribosomal peptides - Yersinia pseudotuberculosis IP 32953 (serotype 1)
KEGG pathway ypo01053
Organism: Yersinia pseudotuberculosis IP 32953 (serotype 1) (Prokaryotes > Bacteria > Enterobacteria > Yersinia)
The steps and any description are KEGG's general ones. This genome's genes are matched to them by orthology.
Class: Metabolism > Metabolism of terpenoids and polyketides

Reactions:
- Chorismate <=> Isochorismate (R01717, EC 5.4.4.2). Catalysed by menaquinone-specific isochorismate synthase: menF (BZ17_4077).
- 2,3-Dihydroxybenzoate => Enterochelin. 6 ATP + 3 2,3-Dihydroxybenzoate + 3 L-Serine <=> Enterochelin + 6 AMP + 6 Diphosphate (R07644, EC 6.3.2.14). Catalysed by enterobactin synthetase component D / holo-[acyl-carrier protein] synthase: BZ17_900.
- Isochorismate => Salicylate. Isochorismate <=> Salicylate + Pyruvate (R06602, EC 4.2.99.21). Catalysed by salicylate synthetase: BZ17_908.

Other genes on the map:
- BZ17_3313: amino acid adenylation domain protein [K12240; EC 6.2.1.69]
- BZ17_3315: thiazolinyl imide reductase family protein [K12241]
- BZ17_917: AMP-binding enzyme family protein [K04783; EC 6.3.2.-]
- BZ17_913: amino acid adenylation domain protein [K04784]
- BZ17_915: thiazolinyl imide reductase family protein [K04785]
- BZ17_914: methyltransferase domain protein [K04786]
